# Bacterial secretion system - Vibrio vulnificus MO6-24/O
KEGG pathway vvm03070
Organism: Vibrio vulnificus MO6-24/O (Prokaryotes > Bacteria > other Gammaproteobacteria > Vibrio)
Genes are placed on KEGG's reference pathway by orthology. The organism may not use every step.
Only part of this genome's gene assignments is listed here.
Class: Environmental Information Processing > Membrane transport

## Genes
- VVMO6_02872: general secretion pathway protein C [K02452]
- VVMO6_02871: general secretion pathway protein D [K02453]
- VVMO6_02870: general secretion pathway protein D [K02454; EC 7.4.2.8]
- VVMO6_02869: general secretion pathway protein E [K02455]
- VVMO6_02868: general secretion pathway protein G [K02456]
- VVMO6_02867: general secretion pathway protein H [K02457]
- VVMO6_02866: general secretion pathway protein I [K02458]
- VVMO6_02865: general secretion pathway protein J [K02459]
- VVMO6_02864: general secretion pathway protein K [K02460]
- VVMO6_02863: general secretion pathway protein L [K02461]
- VVMO6_02862: general secretion pathway protein M [K02462]
- VVMO6_02568: protein export cytoplasm protein SecA ATPase RNA helicase [K03070; EC 7.4.2.8]
- VVMO6_00227: protein export cytoplasm chaperone protein (SecB maintains protein to be exported in unfolded state) [K03071]
- VVMO6_02446: protein-export membrane protein SecD [K03072]
- VVMO6_04117: protein-export membrane protein SecD [K03072]
- VVMO6_00158: preprotein translocase subunit SecE [K03073]
- VVMO6_02445: protein-export membrane protein SecF [K03074]
- VVMO6_04116: protein-export membrane protein SecF [K03074]
- VVMO6_00592: preprotein translocase subunit SecG [K03075]
- VVMO6_02735: preprotein translocase secY subunit [K03076]
- VVMO6_00516: signal recognition particle, subunit Ffh SRP54 [K03106; EC 3.6.5.4]
- VVMO6_00128: signal recognition particle receptor protein FtsY (alpha subunit) [K03110]
- VVMO6_02901: twin-arginine translocation protein TatA [K03116]
- VVMO6_02900: twin-arginine translocation protein TatB [K03117]
- VVMO6_02899: twin-arginine translocation protein TatC [K03118]
- VVMO6_02447: preprotein translocase subunit YajC [K03210]
- VVMO6_02978: inner membrane protein translocase component YidC, long form [K03217]
- VVMO6_03911: icmF-related protein [K11891]
- VVMO6_03912: outer membrane protein ImpK\/VasF OmpA\/MotB domain [K11892]
- VVMO6_03899: hypothetical protein [K11903]
- VVMO6_03898: VgrG protein [K11904]
- VVMO6_03914: type VI secretion lipoprotein\/VasD [K11906]
- VVMO6_03900: ClpB protein [K11907]
- VVMO6_03915: uncharacterized protein ImpI\/VasC [K11913]
- VVMO6_03909: serine\/threonine protein phosphatase [K11915; EC 3.1.3.16]
- VVMO6_01648: outer membrane protein [K12340]
- VVMO6_02608: type I secretion outer membrane protein, TolC precursor [K12340]
- VVMO6_04400: type I secretion outer membrane protein TolC precursor [K12340]
